One subsystem of EMBL GEMs Paenibacillus tuaregi Marseille P2472, a genome-scale metabolic model of Paenibacillus tuaregi Marseille P2472: 3 reactions and 3 genes.
The model file names no subsystems; reactions are grouped by the subsystem or pathway that their identifiers have in BiGG, VMH, KEGG or MetaCyc, so a group may be only a fragment of its pathway.

- FMN + H2O → Phosphate + Riboflavin in the cytosol. ACP1 FMN (EC 3.1.3.2), encoded by WP_082927071.1.
- GTP + 3 H2O → Formate + 2 H+ + Diphosphate + 2 5 Diamino 6 hydroxy 4 5 phosphoribosylamino pyrimidine in the cytosol. GTP cyclohydrolase II, encoded by WP_068617022.1.
- H+ + H2O + 2 5 Diamino 6 hydroxy 4 5 phosphoribosylamino pyrimidine → 5-Amino-6-(5'-phosphoribosylamino)uracil + Ammonium in the cytosol. Diaminohydroxyphosphoribosylaminopyrimidine deaminase, encoded by WP_068617020.1.

Genes: WP_082927071.1, WP_068617020.1, WP_068617022.1

Subsystem: Riboflavin metabolism